De Novo Triacylglycerol Biosynthesis TG(20:2(11Z,14Z)/20:4(5Z,8Z,11Z,14Z)/22:2(13Z,16Z)) (SMP0067771, PW068781)

Organism: Mus musculus
Category: Metabolic

Summary
A triglyceride (TG, triacylglycerol, TAG, or triacylglyceride) is an ester derived from glycerol and three fatty acids. Triglycerides are the main constituents of body fat in humans and other animals, as well as vegetable fat. They are also present in the blood to enable the bidirectional transference of adipose fat and blood glucose from the liver, and are a major component of human skin oils (Wikipedia). De novo biosynthesis of triglycerides is also known as the phosphatidic acid pathway, and it is mainly associated with the liver and adipose tissue. All membrane-localized enzymes are coloured dark green in the image. First, dihydroxyacetone phosphate (or glycerone phosphate) from glycolysis is used by the cytosolic enzyme glycerol-3-phosphate dehydrogenase [NAD(+)] to synthesize sn-glycerol 3-phosphate. Second, the mitochondrial outer membrane enzyme glycerol-3-phosphate acyltransferase esterifies an acyl-group to the sn-1 position of sn-glycerol 3-phosphate to form 1-acyl-sn-glycerol 3-phosphate (lysophosphatidic acid or LPA). The next three steps are localized to the endoplasmic reticulum membrane. The enzyme 1-acyl-sn-glycerol-3-phosphate acyltransferase converts LPA into phosphatidic acid (1,2-diacyl-sn-glycerol 3-phosphate) by esterifying an acyl-group to the sn-2 position of the glycerol backbone. Next, magnesium-dependent phosphatidate phosphatase catalyzes the conversion of phosphatidic acid into diacylglycerol. Last, the enzyme diacylglycerol O-acyltransferase synthesizes triacylglycerol from diacylglycerol and a fatty acyl-CoA.

Proteins
Diacylglycerol O-acyltransferase 1 (Dgat1, Q9Z2A7); Glycerol-3-phosphate acyltransferase 1, mitochondrial (Gpam, Q61586); Phosphatidate phosphatase LPIN1 (Lpin1, Q91ZP3); 1-acyl-sn-glycerol-3-phosphate acyltransferase beta (Agpat2, Q8K3K7); Glycerol-3-phosphate dehydrogenase [NAD(+)], cytoplasmic (Gpd1, P13707)

Metabolites
Arachidonyl-CoA; Coenzyme A; DG(20:2(11Z,14Z)/20:4(5Z,8Z,11Z,14Z)/0:0); Dihydroxyacetone phosphate; Docosadienoyl-CoA; Eicosadienoyl-CoA; Glycerol 3-phosphate; Hydrogen Ion; LPA(20:2(11Z,14Z)/0:0); NAD; NADH; PA(20:2(11Z,14Z)/20:4(5Z,8Z,11Z,14Z)); Phosphate; TG(20:2(11Z,14Z)/20:4(5Z,8Z,11Z,14Z)/22:2(13Z,16Z)); Water

Reactions
1. NADH + Dihydroxyacetone phosphate + Hydrogen Ion => NAD + Glycerol 3-phosphate; catalyst: Glycerol-3-phosphate dehydrogenase [NAD(+)], cytoplasmic (Gpd1)
2. Eicosadienoyl-CoA + Glycerol 3-phosphate => Coenzyme A + LPA(20:2(11Z,14Z)/0:0); catalyst: Glycerol-3-phosphate acyltransferase 1, mitochondrial (Gpam)
3. Transport: LPA(20:2(11Z,14Z)/0:0) [Mitochondrial Outer Membrane] => LPA(20:2(11Z,14Z)/0:0) [Endoplasmic Reticulum Membrane]
4. Arachidonyl-CoA + LPA(20:2(11Z,14Z)/0:0) => Coenzyme A + PA(20:2(11Z,14Z)/20:4(5Z,8Z,11Z,14Z)); catalyst: 1-acyl-sn-glycerol-3-phosphate acyltransferase beta (Agpat2)
5. Water + PA(20:2(11Z,14Z)/20:4(5Z,8Z,11Z,14Z)) => DG(20:2(11Z,14Z)/20:4(5Z,8Z,11Z,14Z)/0:0) + Phosphate; catalyst: Phosphatidate phosphatase LPIN1 (Lpin1)
6. DG(20:2(11Z,14Z)/20:4(5Z,8Z,11Z,14Z)/0:0) + Docosadienoyl-CoA => Coenzyme A + TG(20:2(11Z,14Z)/20:4(5Z,8Z,11Z,14Z)/22:2(13Z,16Z)); catalyst: Diacylglycerol O-acyltransferase 1 (Dgat1)

Linked pathways
Glycolysis via Dihydroxyacetone phosphate